Organism: Bos taurus
Category: Metabolic
Propagated by homology from PW020796

Description:
A triglyceride (TG, triacylglycerol, TAG, or triacylglyceride) is an ester derived from glycerol and three fatty acids. Triglycerides are the main constituents of body fat in humans and other animals, as well as vegetable fat. They are also present in the blood to enable the bidirectional transference of adipose fat and blood glucose from the liver, and are a major component of human skin oils. (Wikipedia) De novo biosynthesis of triglycerides is also known as the phosphatidic acid pathway, and it is mainly associated with the liver and adipose tissue. All membrane-localized enzymes are coloured dark green in the image. First, dihydroxyacetone phosphate (or glycerone phosphate) from glycolysis is used by the cytosolic enzyme glycerol-3-phosphate dehydrogenase [NAD(+)] to synthesize sn-glycerol 3-phosphate. Second, the mitochondrial outer membrane enzyme glycerol-3-phosphate acyltransferase esterifies an acyl-group to the sn-1 position of sn-glycerol 3-phosphate to form 1-acyl-sn-glycerol 3-phosphate (lysophosphatidic acid or LPA). The next three steps are localized to the endoplasmic reticulum membrane. The enzyme 1-acyl-sn-glycerol-3-phosphate acyltransferase converts LPA into phosphatidic acid (1,2-diacyl-sn-glycerol 3-phosphate) by esterifying an acyl-group to the sn-2 position of the glycerol backbone. Next, magnesium-dependent phosphatidate phosphatase catalyzes the conversion of phosphatidic acid into diacylglycerol. Last, the enzyme diacylglycerol O-acyltransferase synthesizes triacylglycerol from diacylglycerol and a fatty acyl-CoA.

Proteins:
Glycerol-3-phosphate dehydrogenase [NAD(+)], cytoplasmic (GPD1, Q5EA88)

Metabolites:
Coenzyme A; DG(22:0/22:5(4Z,7Z,10Z,13Z,16Z)/0:0); Dihydroxyacetone phosphate; Docosanoyl-CoA; Glycerol 3-phosphate; Hydrogen Ion; LysoPA(22:0/0:0); NAD; NADH; Osbondoyl-CoA; PA(22:0/22:5(4Z,7Z,10Z,13Z,16Z)); Palmitoleyl-CoA; Phosphate; TG(22:0/22:5(4Z,7Z,10Z,13Z,16Z)/16:1(9Z)); Water

Reactions among these elements:
1. Dihydroxyacetone phosphate + NADH => Glycerol 3-phosphate + NAD; catalysed by Glycerol-3-phosphate dehydrogenase [NAD(+)], cytoplasmic (GPD1)
2. Docosanoyl-CoA + Glycerol 3-phosphate => Coenzyme A + LysoPA(22:0/0:0); catalysed by Glycerol-3-phosphate acyltransferase (GNPAT)
3. LysoPA(22:0/0:0) + Osbondoyl-CoA => Coenzyme A + PA(22:0/22:5(4Z,7Z,10Z,13Z,16Z)); catalysed by 1-Acyl-sn-glycerol-3-phosphate acyltransferase (AGPAT1)
4. PA(22:0/22:5(4Z,7Z,10Z,13Z,16Z)) + Water => DG(22:0/22:5(4Z,7Z,10Z,13Z,16Z)/0:0) + Phosphate; catalysed by Phosphatidate phosphatase
5. DG(22:0/22:5(4Z,7Z,10Z,13Z,16Z)/0:0) + Palmitoleyl-CoA => TG(22:0/22:5(4Z,7Z,10Z,13Z,16Z)/16:1(9Z)) + Coenzyme A; catalysed by Diacylglycerol O-acyltransferase

Pathway: De Novo Triacylglycerol Biosynthesis TG(22:0/22:5(4Z,7Z,10Z,13Z,16Z)/16:1(9Z)) (PW155129)